One subsystem of SRR9220139.asm1 (Gibbons-Lab/2021_microbiome_course_data), a genome-scale metabolic model of an organism or community that the file does not name: 7 reactions and 10 genes.
The model file names no subsystems; reactions are grouped by the subsystem or pathway that their identifiers have in BiGG, VMH, KEGG or MetaCyc, so a group may be only a fragment of its pathway.

1. Acyl-CoA dehydrogenase (butanoyl-CoA), EC 1.3.1.44, 1.3.1.9, 1.3.99.2
   Crotonoyl-CoA + H+ + NADH → Butanoyl-CoA + NAD+  (cytosol)
   Genes: k141_263_72
   KEGG R01171; MetaNetX MNXR95305

2. Acyl-CoA dehydrogenase (hexanoyl-CoA), EC 1.3.1.44
   H+ + Trans-Hex-2-enoyl-CoA + NADH ⇌ Hexanoyl-CoA (n-C6:0CoA) + NAD+  (cytosol)
   Genes: k141_261_80 or k141_263_72
   MetaNetX MNXR95308

3. Acyl-CoA dehydrogenase (octanoyl-CoA), EC 1.3.99.3
   NAD+ + Octanoyl-CoA (n-C8:0CoA) ⇌ H+ + NADH + Trans-Oct-2-enoyl-CoA  (cytosol)
   Genes: k141_261_80 or k141_263_72
   MetaNetX MNXR95310

4. Fatty acid  CoA ligase  tetradecanoate
   ATP + CoA + Tetradecanoate (n-C14:0) → AMP + Diphosphate + Tetradecanoyl-CoA (n-C14:0CoA)  (cytosol)
   Genes: k141_118_112 or k141_118_6 or k141_135_3 or k141_13_17 or k141_201_22
   MetaNetX MNXR99145

5. Acyl-CoA dehydrogenase (tetradecanoyl-CoA), EC 1.3.99.3
   NAD+ + Tetradecanoyl-CoA (n-C14:0CoA) ⇌ H+ + NADH + Trans-Tetradec-2-enoyl-CoA  (cytosol)
   Genes: k141_261_80 or k141_263_72
   MetaNetX MNXR95315

6. 3 hydroxyacyl CoA dehydratase  3 hydroxybutanoyl CoA
   (S)-3-Hydroxybutanoyl-CoA ⇌ (R)-3-Hydroxybutyryl-CoA  (cytosol)
   Genes: k141_115_91 or k141_153_158

7. R hydroxy acyl CoA thioesterase  C40
   (R)-3-Hydroxybutyryl-CoA + H2O → (R)-3-Hydroxybutanoate + CoA + H+  (cytosol)
   Genes: k141_243_9

Subsystem: Fatty Acid Degradation